Pentose phosphate pathway - Stenotrophomonas sp. 169
KEGG pathway steq00030
Organism: Stenotrophomonas sp. 169 (Prokaryotes > Bacteria > other Gammaproteobacteria > Stenotrophomonas)
Genes are placed on KEGG's reference pathway by orthology. The organism may not use every step.
Only part of this genome's gene assignments is listed here.
Class: Metabolism > Carbohydrate metabolism

Pentose phosphate pathway (Pentose phosphate cycle) (module M00004, complete in this genome)
1. beta-D-Glucose 6-phosphate => D-Glucono-1,5-lactone 6-phosphate. beta-D-Glucose 6-phosphate + NADP+ <=> D-Glucono-1,5-lactone 6-phosphate + NADPH + H+ (R02736, EC 1.1.1.363, 1.1.1.49). Catalysed by glucose-6-phosphate 1-dehydrogenase: zwf (ICJ04_11380). Alternatively: beta-D-Glucose 6-phosphate + NAD+ <=> D-Glucono-1,5-lactone 6-phosphate + NADH + H+ (R10907, EC 1.1.1.363). Catalysed by glucose-6-phosphate 1-dehydrogenase: zwf.
2. D-Glucono-1,5-lactone 6-phosphate => 6-Phospho-D-gluconate. D-Glucono-1,5-lactone 6-phosphate + H2O <=> 6-Phospho-D-gluconate (R02035, EC 3.1.1.31). Catalysed by 6-phosphogluconolactonase: pgl (ICJ04_11390).
3. 6-Phospho-D-gluconate => D-Ribulose 5-phosphate. 6-Phospho-D-gluconate + NADP+ <=> D-Ribulose 5-phosphate + CO2 + NADPH + H+ (R01528, EC 1.1.1.44). Catalysed by 6-phosphogluconate dehydrogenase: gnd (ICJ04_03445). Alternatively: 6-Phospho-D-gluconate + NAD+ <=> D-Ribulose 5-phosphate + CO2 + NADH + H+ (R10221, EC 1.1.1.343). Catalysed by 6-phosphogluconate dehydrogenase: gnd.
4. D-Ribulose 5-phosphate <=> D-Xylulose 5-phosphate (R01529, EC 5.1.3.1). Catalysed by ribulose-phosphate 3-epimerase: ICJ04_16595.
5. From the product of step 3: D-Ribulose 5-phosphate <=> D-Ribose 5-phosphate. D-Ribose 5-phosphate <=> D-Ribulose 5-phosphate (R01056, EC 5.3.1.6). Catalysed by ribose 5-phosphate isomerase A: rpiA (ICJ04_04070).
6. D-Ribose 5-phosphate + D-Xylulose 5-phosphate <=> Sedoheptulose 7-phosphate + D-Glyceraldehyde 3-phosphate. Sedoheptulose 7-phosphate + D-Glyceraldehyde 3-phosphate <=> D-Ribose 5-phosphate + D-Xylulose 5-phosphate (R01641, EC 2.2.1.1). Catalysed by transketolase: tkt (ICJ04_04305).
7. Sedoheptulose 7-phosphate + D-Glyceraldehyde 3-phosphate <=> D-Erythrose 4-phosphate + D-Fructose 6-phosphate (R08575, EC 2.2.1.2). Catalysed by transaldolase: ICJ04_15210.
8. D-Erythrose 4-phosphate + D-Xylulose 5-phosphate <=> D-Fructose 6-phosphate + D-Glyceraldehyde 3-phosphate. D-Fructose 6-phosphate + D-Glyceraldehyde 3-phosphate <=> D-Erythrose 4-phosphate + D-Xylulose 5-phosphate (R01067, EC 2.2.1.1). Catalysed by transketolase: tkt.
9. D-Fructose 6-phosphate <=> alpha-D-Glucose 6-phosphate. alpha-D-Glucose 6-phosphate <=> D-Fructose 6-phosphate (R13199, EC 5.3.1.9). Catalysed by glucose-6-phosphate isomerase: pgi (ICJ04_11430).
10. alpha-D-Glucose 6-phosphate <=> beta-D-Glucose 6-phosphate (R02739, EC 5.3.1.9). Catalysed by glucose-6-phosphate isomerase: pgi.

Entner-Doudoroff pathway, glucose-6P => glyceraldehyde-3P + pyruvate (module M00008, complete in this genome)
1. beta-D-Glucose 6-phosphate => D-Glucono-1,5-lactone 6-phosphate. Reaction R02736 (zwf), as in step 1 of module M00004.
2. D-Glucono-1,5-lactone 6-phosphate => 6-Phospho-D-gluconate. Reaction R02035 (pgl), as in step 2 of module M00004.
3. 6-Phospho-D-gluconate => 2-Dehydro-3-deoxy-6-phospho-D-gluconate. 6-Phospho-D-gluconate <=> 2-Dehydro-3-deoxy-6-phospho-D-gluconate + H2O (R02036, EC 4.2.1.12). Catalysed by phosphogluconate dehydratase: ICJ04_11395.
4. 2-Dehydro-3-deoxy-6-phospho-D-gluconate <=> D-Glyceraldehyde 3-phosphate + Pyruvate (R05605, EC 4.1.2.14). Catalysed by 2-dehydro-3-deoxyphosphogluconate aldolase / (4S)-4-hydroxy-2-oxoglutarate aldolase: eda (ICJ04_00135), eda (ICJ04_11400).

Further reactions
* D-Fructose 6-phosphate => D-Fructose 1,6-bisphosphate. ATP + D-Fructose 6-phosphate <=> ADP + D-Fructose 1,6-bisphosphate (R00756, EC 2.7.1.11). Catalysed by ATP-dependent phosphofructokinase / diphosphate-dependent phosphofructokinase: ICJ04_03975.
* D-Fructose 1,6-bisphosphate <=> D-Glyceraldehyde 3-phosphate. D-Fructose 1,6-bisphosphate <=> Glycerone phosphate + D-Glyceraldehyde 3-phosphate (R01068, EC 4.1.2.13). Catalysed by fructose-bisphosphate aldolase, class I: ICJ04_04390.
* D-Ribose 5-phosphate <=> 5-Phospho-alpha-D-ribose 1-diphosphate. ATP + D-Ribose 5-phosphate <=> AMP + 5-Phospho-alpha-D-ribose 1-diphosphate (R01049, EC 2.7.6.1). Catalysed by ribose-phosphate pyrophosphokinase: ICJ04_14965.
* 2-Dehydro-3-deoxy-D-gluconate => 2-Dehydro-3-deoxy-6-phospho-D-gluconate. ATP + 2-Dehydro-3-deoxy-D-gluconate <=> ADP + 2-Dehydro-3-deoxy-6-phospho-D-gluconate (R01541, EC 2.7.1.45). Catalysed by 2-dehydro-3-deoxygluconokinase: ICJ04_00140.
* D-Fructose 6-phosphate <=> D-Fructose 1,6-bisphosphate. Diphosphate + D-Fructose 6-phosphate <=> Orthophosphate + D-Fructose 1,6-bisphosphate (R00764, EC 2.7.1.90). Catalysed by ATP-dependent phosphofructokinase / diphosphate-dependent phosphofructokinase: ICJ04_03975.
* D-Fructose 1,6-bisphosphate => D-Fructose 6-phosphate. D-Fructose 1,6-bisphosphate + H2O <=> D-Fructose 6-phosphate + Orthophosphate (R00762, EC 3.1.3.11). Catalysed by fructose-1,6-bisphosphatase I: ICJ04_00090.
* alpha-D-Glucose 6-phosphate <=> beta-D-Fructose 6-phosphate (R02740, EC 5.3.1.9). Catalysed by glucose-6-phosphate isomerase: pgi.
* D-Gluconic acid <=> 2-Keto-D-gluconic acid. D-Gluconic acid + NADP+ <=> 2-Keto-D-gluconic acid + NADPH + H+ (R01739, EC 1.1.1.215). Catalysed by glyoxylate/hydroxypyruvate/2-ketogluconate reductase: ICJ04_06630.
* D-Ribose <=> D-Ribose 5-phosphate. ATP + D-Ribose <=> ADP + D-Ribose 5-phosphate (R01051, EC 2.7.1.15). Catalysed by ribokinase: ICJ04_03095.
* alpha-D-Ribose 1-phosphate <=> D-Ribose 5-phosphate (R01057, EC 5.4.2.2). Catalysed by phosphomannomutase / phosphoglucomutase: ICJ04_01550, ICJ04_02530, ICJ04_02565.
* beta-D-Glucose <=> D-Glucono-1,5-lactone. beta-D-Glucose + NAD+ <=> D-Glucono-1,5-lactone + NADH + H+ (R01520, EC 1.1.1.47). Catalysed by glucose 1-dehydrogenase: ICJ04_09080.
* beta-D-Glucose <=> D-Glucono-1,5-lactone. beta-D-Glucose + NADP+ <=> D-Glucono-1,5-lactone + NADPH + H+ (R01521, EC 1.1.1.47). Catalysed by glucose 1-dehydrogenase: ICJ04_09080.
* Deoxyribose <=> 2-Deoxy-D-ribose 5-phosphate. 2-Deoxy-D-ribose 5-phosphate + ADP <=> Deoxyribose + ATP (R02750, EC 2.7.1.15). Catalysed by ribokinase: ICJ04_03095.
* D-Glucose => D-Glucono-1,5-lactone. D-Glucose + Ubiquinone <=> D-Glucono-1,5-lactone + Ubiquinol (R06620, EC 1.1.5.2). Catalysed by quinoprotein glucose dehydrogenase: ICJ04_14025.

Modules complete in this genome
* Pentose phosphate pathway (Pentose phosphate cycle) (M00004)
* PRPP biosynthesis, ribose-5P => PRPP (M00005)
* Pentose phosphate pathway, oxidative phase, glucose-6P => ribulose-5P (M00006)
* Pentose phosphate pathway, non-oxidative phase, fructose-6P => ribose-5P (M00007)
* Entner-Doudoroff pathway, glucose-6P => glyceraldehyde-3P + pyruvate (M00008)
